Phycisphaera-mikurensis (paromita98/RECONSTRUCTION-OF-GENOME-SCALE-METABOLIC-MODEL): capsaicin biosynthesis
Organism: Phycisphaera mikurensis
33 reactions.

1. Butanoate:CoA ligase (AMP-forming), EC 6.2.1.3
   ATP + CoA + Butyrate → H+ + AMP + PPi + Butyryl-CoA  (cytosol)

2. Palmitate:CoA ligase (AMP-forming), EC 6.2.1.3
   ATP + CoA + Palmitate → H+ + AMP + PPi + Palmitoyl-CoA  (cytosol)

3. FACOAL140(ISO), EC 6.2.1.3
   ATP + CoA + fa1 → AMP + PPi + fa1coa  (cytosol)

4. FACOAL150(anteiso), EC 6.2.1.3
   ATP + CoA + fa4 → AMP + PPi + fa4coa  (cytosol)

5. FACOAL150(ISO), EC 6.2.1.3
   ATP + CoA + fa3 → AMP + PPi + fa3coa  (cytosol)

6. FACOAL160(ISO), EC 6.2.1.3
   ATP + CoA + fa6 → AMP + PPi + fa6coa  (cytosol)

7. FACOAL170(anteiso), EC 6.2.1.3
   ATP + CoA + fa12 → AMP + PPi + fa12coa  (cytosol)

8. FACOAL170(ISO), EC 6.2.1.3
   ATP + CoA + fa11 → AMP + PPi + fa11coa  (cytosol)

9. acyl-coenzyme A ligase, EC 6.2.1.3
   ATP + CoA + Myristic acid → H+ + AMP + PPi + Myristoyl-CoA  (cytosol)

10. fatty-acid-CoA ligase (decanoate transport via vectoral Co-A coupling), EC 6.2.1.3
   ATP [cytosol] + CoA [cytosol] + H+ [extracellular space] + Decanoate [extracellular space] → 2 H+ [cytosol] + AMP [cytosol] + PPi [cytosol] + Decanoyl-CoA [cytosol]

11. fatty-acid-CoA ligase (dodecanoate transport via vectoral Co-A coupling), EC 6.2.1.3
   ATP [cytosol] + CoA [cytosol] + H+ [extracellular space] + ddca [extracellular space] → 2 H+ [cytosol] + AMP [cytosol] + PPi [cytosol] + Lauroyl-CoA [cytosol]

12. fatty-acid-CoA ligase (tetradecanoate transport via vectoral Co-A coupling), EC 6.2.1.3
   ATP [cytosol] + CoA [cytosol] + H+ [extracellular space] + Myristic acid [extracellular space] → 2 H+ [cytosol] + AMP [cytosol] + PPi [cytosol] + Myristoyl-CoA [cytosol]

13. fatty-acid-CoA ligase (tetradecenoate transport via vectoral Co-A coupling), EC 6.2.1.3
   ATP [cytosol] + CoA [cytosol] + H+ [extracellular space] + tetradecenoate [extracellular space] → H+ [cytosol] + AMP [cytosol] + PPi [cytosol] + Tetradecenoyl-CoA [cytosol]

14. fatty-acid-CoA ligase (hexadecanoate transport via vectoral Co-A coupling), EC 6.2.1.3
   ATP [cytosol] + CoA [cytosol] + H+ [extracellular space] + Palmitate [extracellular space] → 2 H+ [cytosol] + AMP [cytosol] + PPi [cytosol] + Palmitoyl-CoA [cytosol]

15. fatty-acid-CoA ligase (hexadecenoate transport via vectoral Co-A coupling), EC 6.2.1.3
   ATP [cytosol] + CoA [cytosol] + H+ [extracellular space] + hexadecenoate [extracellular space] → H+ [cytosol] + AMP [cytosol] + PPi [cytosol] + Hexadecenoyl-CoA [cytosol]

16. fatty-acid-CoA ligase (octadecanoate transport via vectoral Co-A coupling), EC 6.2.1.3
   ATP [cytosol] + CoA [cytosol] + H+ [extracellular space] + ocdca [extracellular space] → 2 H+ [cytosol] + AMP [cytosol] + PPi [cytosol] + strcoa [cytosol]

17. fatty-acid-CoA ligase (octadecenoate transport via vectoral Co-A coupling), EC 6.2.1.3
   ATP [cytosol] + CoA [cytosol] + H+ [extracellular space] + octadecenoate [extracellular space] → H+ [cytosol] + AMP [cytosol] + PPi [cytosol] + Octadecenoyl-CoA [cytosol]

18. fatty-acid-CoA ligase (hexanoate transport via vectoral Co-A coupling), EC 6.2.1.3
   ATP [cytosol] + CoA [cytosol] + H+ [extracellular space] + Hexanoate [extracellular space] → 2 H+ [cytosol] + AMP [cytosol] + PPi [cytosol] + Hexanoyl-CoA [cytosol]

19. fatty-acid-CoA ligase (octanoate transport via vectoral Co-A coupling), EC 6.2.1.3
   ATP [cytosol] + CoA [cytosol] + H+ [extracellular space] + octanoate [extracellular space] → 2 H+ [cytosol] + AMP [cytosol] + PPi [cytosol] + Octanoyl-CoA [cytosol]

20. octanoyl-CoA ligase, EC 6.2.1.3
   ATP + CoA + octanoate → H+ + AMP + PPi + Octanoyl-CoA  (cytosol)

21. fatty-acid--CoA ligase (octadecynoate), EC 6.2.1.3
   ATP + CoA + octadecynoate → AMP + PPi + Octadecynoyl-CoA  (cytosol)

22. acyl-coenzyme A ligase, EC 6.2.1.3
   ATP + CoA + ocdca → H+ + AMP + PPi + strcoa  (cytosol)

23. acyl-coenzyme A ligase, EC 6.2.1.3
   ATP + CoA + ddca → H+ + AMP + PPi + Lauroyl-CoA  (cytosol)

24. fatty-acid--CoA ligase (decanoate), peroxisomal, EC 6.2.1.3
   ATP + CoA + Decanoate → H+ + AMP + PPi + Decanoyl-CoA  (cytosol)

25. fatty-acid--CoA ligase (Iso-C16:1), EC 6.2.1.3
   ATP + CoA + Fatty acid (Iso-C16:1) ⇌ H+ + AMP + PPi + Iso-C16:1 CoA  (cytosol)

26. fatty-acid--CoA ligase (anteiso-C17:1), EC 6.2.1.3
   ATP + CoA + Fatty acid (Anteiso-C17:1) ⇌ H+ + AMP + PPi + Anteiso-C17:1 CoA  (cytosol)

27. fatty-acid--CoA ligase (Iso-C17:1), EC 6.2.1.3
   ATP + CoA + Fatty acid (Iso-C17:1) ⇌ H+ + AMP + PPi + Iso-C17:1 CoA  (cytosol)

28. fatty-acid--CoA ligase (Iso-C14:0), EC 6.2.1.3
   ATP + CoA + fa1 → AMP + PPi + Iso-C14:0 CoA  (cytosol)

29. fatty-acid--CoA ligase (anteiso-C15:0), EC 6.2.1.3
   ATP + CoA + fa4 → AMP + PPi + Anteiso-C15:0 CoA  (cytosol)

30. fatty-acid--CoA ligase (Iso-C15:0), EC 6.2.1.3
   ATP + CoA + fa3 → AMP + PPi + Iso-C15:0 CoA  (cytosol)

31. fatty-acid--CoA ligase (Iso-C16:0), EC 6.2.1.3
   ATP + CoA + fa6 → AMP + PPi + Iso-C16:0 CoA  (cytosol)

32. fatty-acid--CoA ligase (Iso-C17:0), EC 6.2.1.3
   ATP + CoA + fa11 → AMP + PPi + Iso-C17:0 CoA  (cytosol)

33. acyl coa transferase (c18:1(c9)), EC 6.2.1.3
   ATP + CoA + Oleate → H+ + AMP + PPi + cis-octadec-9-enoyl-coa  (cytosol)